Generated by homology with MetaCyc database (JunGeng/Microbiota-D3): L-lysine biosynthesis V
Organism: Roseburia hominis
3 reactions and 3 genes.

- ATP + C-terminal-L-glutamyl-gamma-L-alpha-aminoadipate(3-) → ADP + C-terminal-L-glutamyl-gamma-L-alpha-aminoadipate 6-phosphate(4-) in the system. [LysW]-L-L-2-aminoadipate 6-kinase;[LysW]-L-2aminoadipate 6-kinase;[LysW]-L-2-aminoadipate 6-kinase, encoded by WP_014079283.1.
- C-terminal-L-glutamyl-gamma-L-alpha-aminoadipate 6-phosphate(4-) + NADPH + H+ → C-terminal-L-glutamyl-gamma-L-alpha-aminoadipate semialdehyde(2-) + NADP+ + phosphate in the system. [LysW]-L-2-aminoadipate 6-phosphate reductase, encoded by WP_014079280.1.
- 2-oxoglutarate + L-2-aminoadipate ⇌ 2-oxoadipate + L-glutamate in the system. 2-aminoadipatee:2-oxoglutarate aminotransferase;2-aminoadipate-2-oxoglutarate aminotransferase;L-2-aminoadipate aminotransferase;alpha-aminoadipate aminotransferase (EC 2.6.1.39), encoded by WP_014079277.1.

Genes: WP_014079280.1, WP_014079283.1, WP_014079277.1